One subsystem of Generated by homology with MetaCyc database (JunGeng/Microbiota-D3), a genome-scale metabolic model of Eshraghiella crossota DSM 2876: 8 reactions and 5 genes.

1. GTP cyclohydrolase II, EC 3.5.4.25
   GTP + 3 H2O -> 2,5-diamino-6-(5-phospho-D-ribosylamino)pyrimidin-4(3H)-one + formate + diphosphate + 2 H+  (system)
   Genes: NQ527_RS10540

2. diaminohydroxyphosphoribosylaminopyrimidine deaminase, EC 3.5.4.26
   2,5-diamino-6-(5-phospho-D-ribosylamino)pyrimidin-4(3H)-one + H+ + H2O -> ammonium + 5-amino-6-(5-phospho-D-ribosylamino)uracil  (system)
   Genes: ribD

3. 5-amino-6-(5-phosphoribosylamino)uracil reductase, EC 1.1.1.193
   5-amino-6-(5-phospho-D-ribosylamino)uracil + NADPH + H+ -> 5-amino-6-(5-phospho-D-ribitylamino)uracil + NADP+  (system)
   Genes: ribD

4. 3,4-dihydroxy-2-butanone-4-phosphate synthase;3,4-dihydroxy-2-butanone 4-phosphate synthase;3,4 dihydroxy-2-butanone-4-phosphate synthase, EC 4.1.99.12
   D-ribulose 5-phosphate -> 1-deoxy-L-glycero-tetrulose 4-phosphate + formate + H+  (system)
   Genes: NQ527_RS10540

5. 6,7-dimethyl-8-ribityllumazine synthase, EC 2.5.1.78
   5-amino-6-(D-ribitylamino)uracil + 1-deoxy-L-glycero-tetrulose 4-phosphate -> 6,7-dimethyl-8-(1-D-ribityl)lumazine + H+ + phosphate + 2 H2O  (system)
   Genes: ribH

6. riboflavine synthetase;riboflavin synthase;riboflaving synthase, EC 2.5.1.9
   2 6,7-dimethyl-8-(1-D-ribityl)lumazine + H+ -> 5-amino-6-(D-ribitylamino)uracil + riboflavin  (system)
   Genes: NQ527_RS10535

7. riboflavin kinase, EC 2.7.1.26
   ATP + riboflavin -> ADP + FMN + H+  (system)
   Genes: NQ527_RS06670

8. FAD synthetase;FMN adenylyltransferase, EC 2.7.7.2
   ATP + FMN + H+ -> FAD + diphosphate  (system)
   Genes: NQ527_RS06670

Subsystem: flavin biosynthesis I (bacteria and plants)